A KEGG organism pathway
Organism: kgo
Projected from a reference pathway through KEGG orthologs, so not all of it need apply to this organism.

Reactions:
  Iminoaspartate => Quinolinate. Quinolinate + 2 H2O + Orthophosphate <=> Iminoaspartate + Glycerone phosphate (R04292, EC 2.5.1.72). Catalysed by quinolinate synthase: CEW81_17240.
  Quinolinate => Nicotinate D-ribonucleotide. Nicotinate D-ribonucleotide + Diphosphate + CO2 <=> Quinolinate + 5-Phospho-alpha-D-ribose 1-diphosphate (R03348, EC 2.4.2.19). Catalysed by nicotinate-nucleotide pyrophosphorylase (carboxylating): CEW81_20525.
  Nicotinate D-ribonucleotide => Nicotinate D-ribonucleoside. Nicotinate D-ribonucleotide + H2O <=> Nicotinate D-ribonucleoside + Orthophosphate (R03346, EC 3.1.3.5). Catalysed by 5'/3'-nucleotidase: CEW81_05140, surE (CEW81_15680); 5'-nucleotidase / UDP-sugar diphosphatase: ushA (CEW81_18540).
  Nicotinate D-ribonucleoside <=> Nicotinate. Nicotinate D-ribonucleoside + Orthophosphate <=> Nicotinate + alpha-D-Ribose 1-phosphate + H+ (R02295, EC 2.4.2.1). Catalysed by purine-nucleoside phosphorylase: deoD (CEW81_21225).
  Deamino-NAD+ => Nicotinate D-ribonucleotide. Deamino-NAD+ + H2O <=> AMP + Nicotinate D-ribonucleotide (R03004, EC 3.6.1.22). Catalysed by NAD+ diphosphatase: nudC (CEW81_23435).
  Nicotinamide => Nicotinate. Nicotinamide + H2O <=> Nicotinate + Ammonia (R01268, EC 3.5.1.19). Catalysed by nicotinamidase/pyrazinamidase: CEW81_14335.
  NAD+ => Nicotinamide D-ribonucleotide. NAD+ + H2O <=> AMP + Nicotinamide D-ribonucleotide (R00103, EC 3.6.1.22). Catalysed by NAD+ diphosphatase: nudC.
  NAD+ => NADP+. ATP + NAD+ <=> ADP + NADP+ (R00104, EC 2.7.1.23). Catalysed by NAD+ kinase: ppnK (CEW81_05570).
  NAD+ <=> NADP+. NADPH + NAD+ + H+ <=> NADP+ + NADH + H+ (R13176, EC 7.1.1.1). Catalysed by proton-translocating NAD(P)+ transhydrogenase subunit alpha: pntA (CEW81_12845); proton-translocating NAD(P)+ transhydrogenase subunit beta: CEW81_12840.
  Nicotinamide D-ribonucleotide => Nicotinate D-ribonucleotide. Nicotinamide D-ribonucleotide + H2O <=> Nicotinate D-ribonucleotide + Ammonia (R02322, EC 3.5.1.42). Catalysed by nicotinamide-nucleotide amidase: CEW81_05330.
  Nicotinamide D-ribonucleotide => Nicotinamide-beta-riboside. Nicotinamide D-ribonucleotide + H2O <=> Nicotinamide-beta-riboside + Orthophosphate (R02323, EC 3.1.3.5). Catalysed by 5'/3'-nucleotidase: CEW81_05140, surE; 5'-nucleotidase / UDP-sugar diphosphatase: ushA.
  Nicotinamide-beta-riboside <=> Nicotinamide. Nicotinamide-beta-riboside + Orthophosphate <=> Nicotinamide + alpha-D-Ribose 1-phosphate (R02294, EC 2.4.2.1). Catalysed by purine-nucleoside phosphorylase: deoD.

This pathway is Nicotinate and nicotinamide metabolism - kgo.
KEGG pathway kgo00760
Class: Metabolism > Metabolism of cofactors and vitamins
